Path2Models BMID000000141422: Ethylbenzene degradation
Organism: Acidovorax ebreus (strain TPSY)
1 reaction and 1 gene.
The model assigns no subsystems; reactions are grouped by the KEGG pathway of their KEGG reaction, so a group may be only a fragment of its pathway. Arrows are two-way because the pipeline did not curate directions.

- CoA + 3-oxo-3-phenylpropionyl-CoA <=> acetyl-CoA(4-) + benzoyl-CoA in the intracellular. R05506 (EC 2.3.1.-, 2.3.1.16), encoded by Dtpsy_0574. KEGG R05506.